Fatty acid oxidation in Ruminococcaceae bacterium D16
Subsystem of AGORA 1.03 Ruminococcaceae bacterium D16, a genome-scale metabolic model of Ruminococcaceae bacterium D16. It holds 8 reactions and 4 genes.

- Acetyl-CoA + Butanoyl-CoA <-> 3-Oxohexanoyl-CoA + CoA in the cytosol. acetyl-CoA C-acyltransferase (butanoyl-CoA) (r) (EC 2.3.1.16, 2.3.1.9), encoded by 552398.3.peg.2454 or 552398.3.peg.2454.
- Acetyl-CoA + Hexanoyl-CoA (n-C6:0CoA) <-> 3-Oxooctanoyl-CoA + CoA in the cytosol. acetyl-CoA C-acyltransferase (hexanoyl-CoA) (r) (EC 2.3.1.9), encoded by 552398.3.peg.2454.
- Acetyl-CoA + Octanoyl-CoA (n-C8:0CoA) <-> 3-Oxodecanoyl-CoA + CoA in the cytosol. acetyl-CoA C-acyltransferase (octanoyl-CoA) (r) (EC 2.3.1.16, 2.3.1.9), encoded by 552398.3.peg.2454.
- Acetyl-CoA + Decanoyl-CoA (n-C10:0CoA) <-> 3-Oxododecanoyl-CoA + CoA in the cytosol. acetyl-CoA C-acyltransferase (decanoyl-CoA) (r) (EC 2.3.1.9), encoded by 552398.3.peg.2454.
- Acetyl-CoA + Dodecanoyl-CoA (n-C12:0CoA) <-> 3-Oxotetradecanoyl-CoA + CoA in the cytosol. acetyl-CoA C-acyltransferase (dodecanoyl-CoA) (r) (EC 2.3.1.16, 2.3.1.9), encoded by 552398.3.peg.2454.
- Acetyl-CoA + Tetradecanoyl-CoA (n-C14:0CoA) <-> 3-oxopalmitoyl-CoA(4-) + CoA in the cytosol. acetyl-CoA C-acyltransferase (tetradecanoyl-CoA) (r) (EC 2.3.1.155, 2.3.1.16, 2.3.1.9), encoded by 552398.3.peg.2454.
- acyl carrier protein + Acetyl-CoA <-> Acetyl-ACP + CoA in the cytosol. Acetyl Coenzyme A Acp Transacylase (EC 2.3.1.-, 2.3.1.179, 2.3.1.180), encoded by 552398.3.peg.60 and 552398.3.peg.66.
- acyl carrier protein + Malonyl-CoA <-> CoA + Malonyl-[acyl-carrier protein] in the cytosol. Malonyl Coenzyme A-Acp Transacylase (EC 2.3.1.-, 2.3.1.0, 2.3.1.39), encoded by 552398.3.peg.63.

Genes: 552398.3.peg.2454, 552398.3.peg.60, 552398.3.peg.66, 552398.3.peg.63